One subsystem of AGORA2 Streptococcus pneumoniae NP112, a genome-scale metabolic model of Streptococcus pneumoniae NP112, version 2.01: 92 reactions and 3 genes.

- 10-methyl-undecanoyl-ACP + H+ + Malonyl-[acyl-carrier protein] -> 12-methyl-3-oxo-tridecanoyl-ACP + acyl carrier protein + CO2 in the cytosol. 10-methyl-undecanoyl-ACPmalonyl-[acyl-carrier-protein] C-acyltransferase (decarboxylating) (EC 2.3.1.41), encoded by SPAR141_RS04910 and SPAR141_RS04935. MetaNetX MNXR47572.
- 12-methyl-3-oxo-tridecanoyl-ACP + H+ + NADPH <-> 12-methyl-3-hydroxy-tridecanoyl-ACP + NADP+ in the cytosol. 12-methyl-3-oxo-tridecanoyl-ACPNADP+ oxidoreductase (EC 1.1.1.100), encoded by SPAR141_RS04930. MetaNetX MNXR27700.
- 12-methyl-tridecanoyl-ACP + H+ + Malonyl-[acyl-carrier protein] -> 14-methyl-3-oxo-pentadecanoyl-ACP + acyl carrier protein + CO2 in the cytosol. 12-methyl-tridecanoyl-ACPmalonyl-[acyl-carrier-protein] C-acyltransferase (decarboxylating) (EC 2.3.1.41), encoded by SPAR141_RS04935 and SPAR141_RS04910. MetaNetX MNXR47573.
- 14-methyl-3-oxo-pentadecanoyl-ACP + H+ + NADPH <-> 14-methyl-3-hydroxy-pentadecanoyl-ACP + NADP+ in the cytosol. 14-methyl-3-oxo-pentadecanoyl-ACPNADP+ oxidoreductase (EC 1.1.1.100), encoded by SPAR141_RS04930. MetaNetX MNXR27704.
- 2-methylpropionyl-ACP,isobutyryl-ACP + H+ + Malonyl-[acyl-carrier protein] -> 4-methyl-3-oxo-pentanoyl-ACP + acyl carrier protein + CO2 in the cytosol. 2-methylpropionyl-ACPmalonyl-[acyl-carrier-protein] C-acyltransferase (decarboxylating) (EC 2.3.1.41), encoded by SPAR141_RS04935 and SPAR141_RS04910. MetaNetX MNXR47568.
- 4-methyl-3-oxo-pentanoyl-ACP + H+ + NADPH <-> 4-methyl-3-hydroxy-pentanoyl-ACP + NADP+ in the cytosol. 4-methyl-3-oxo-pentanoyl-ACPNADP+ oxidoreductase (EC 1.1.1.100), encoded by SPAR141_RS04930. MetaNetX MNXR27684.
- 3-methylbutanoyl-ACP,isovaleryl-ACP + H+ + Malonyl-[acyl-carrier protein] -> 5-methyl-3-oxo-hexanoyl-ACP + acyl carrier protein + CO2 in the cytosol. 3-methylbutanoyl-ACPmalonyl-[acyl-carrier-protein] C-acyltransferase (decarboxylating) (EC 2.3.1.41), encoded by SPAR141_RS04935 and SPAR141_RS04910. MetaNetX MNXR47561.
- 5-methyl-3-oxo-hexanoyl-ACP + H+ + NADPH <-> 5-methyl-3-hydroxy-hexanoyl-ACP + NADP+ in the cytosol. 5-methyl-3-oxo-hexanoyl-ACPNADP+ oxidoreductase (EC 1.1.1.100), encoded by SPAR141_RS04930. MetaNetX MNXR27659.
- 5-methyl-3-hydroxy-hexanoyl-ACP -> 5-methyl-trans-hex-2-enoyl-ACP + H2O in the cytosol. 5-methyl-3-hydroxy-hexanoyl-ACP hydro-lyase (EC 4.2.1.59), no gene assigned. MetaNetX MNXR27660.
- 5-methyl-trans-hex-2-enoyl-ACP + H+ + NADPH -> 5-methyl-hexanoyl-ACP + NADP+ in the cytosol. 5mthex2eACP[c][e]:nad[c]P+ oxidoreductase (A-specific) (EC 1.3.1.10), no gene assigned. MetaNetX MNXR27661.
- 5-methyl-hexanoyl-ACP + H+ + Malonyl-[acyl-carrier protein] -> 7-methyl-3-oxo-octanoyl-ACP + acyl carrier protein + CO2 in the cytosol. 5-methyl-hexanoyl-ACPmalonyl-[acyl-carrier-protein] C-acyltransferase (decarboxylating) (EC 2.3.1.41), encoded by SPAR141_RS04935 and SPAR141_RS04910. MetaNetX MNXR47562.
- 7-methyl-3-oxo-octanoyl-ACP + H+ + NADPH <-> 7-methyl-3-hydroxy-octanoyl-ACP + NADP+ in the cytosol. 7-methyl-3-oxo-octanoyl-ACPNADP+ oxidoreductase (EC 1.1.1.100), encoded by SPAR141_RS04930. MetaNetX MNXR27663.
- 7-methyl-3-hydroxy-octanoyl-ACP -> 7-methyl-trans-oct-2-enoyl-ACP + H2O in the cytosol. 7-methyl-3-hydroxy-octanoyl-ACP hydro-lyase (EC 4.2.1.59), no gene assigned. MetaNetX MNXR27664.
- 7-methyl-trans-oct-2-enoyl-ACP + H+ + NADPH -> 7-methyl-octanoyl-ACP + NADP+ in the cytosol. 7mtoct2eACP[c][e]:nad[c]P+ oxidoreductase (A-specific) (EC 1.3.1.10), no gene assigned. MetaNetX MNXR27665.
- 7-methyl-octanoyl-ACP + H+ + Malonyl-[acyl-carrier protein] -> 9-methyl-3-oxo-decanoyl-ACP + acyl carrier protein + CO2 in the cytosol. 7-methyl-octanoyl-ACPmalonyl-[acyl-carrier-protein] C-acyltransferase (decarboxylating) (EC 2.3.1.41), encoded by SPAR141_RS04910 and SPAR141_RS04935. MetaNetX MNXR47563.
- 9-methyl-3-oxo-decanoyl-ACP + H+ + NADPH <-> 9-methyl-3-hydroxy-decanoyl-ACP + NADP+ in the cytosol. 9-methyl-3-oxo-decanoyl-ACPNADP+ oxidoreductase (EC 1.1.1.100), encoded by SPAR141_RS04930. MetaNetX MNXR27667.
- 9-methyl-3-hydroxy-decanoyl-ACP -> 9-methyl-trans-dec-2-enoyl-ACP + H2O in the cytosol. 9-methyl-3-hydroxy-decanoyl-ACP hydro-lyase (EC 4.2.1.59), no gene assigned. MetaNetX MNXR27668.
- 9-methyl-trans-dec-2-enoyl-ACP + H+ + NADH -> 9-methyl-decanoyl-ACP + NAD+ in the cytosol. 9-methyl-trans-dec-2-enoyl-ACPNAD+ oxidoreductase (A-specific) (EC 1.3.1.9), no gene assigned. MetaNetX MNXR27715.
- 9-methyl-decanoyl-ACP + H+ + Malonyl-[acyl-carrier protein] -> 11-methyl-3-oxo-dodecanoyl-ACP + acyl carrier protein + CO2 in the cytosol. 9-methyl-decanoyl-ACPmalonyl-[acyl-carrier-protein] C-acyltransferase (decarboxylating) (EC 2.3.1.41), encoded by SPAR141_RS04910 and SPAR141_RS04935. MetaNetX MNXR47564.
- 11-methyl-3-oxo-dodecanoyl-ACP + H+ + NADPH <-> 11-methyl-3-hydroxy-dodecanoyl-ACP + NADP+ in the cytosol. 11-methyl-3-oxo-dodecanoyl-ACPNADP+ oxidoreductase (EC 1.1.1.100), encoded by SPAR141_RS04930. MetaNetX MNXR27671.
- 11-methyl-3-hydroxy-dodecanoyl-ACP -> 11-methyl-trans-dodec-2-enoyl-ACP + H2O in the cytosol. 11-methyl-3-hydroxy-dodecanoyl-ACP hydro-lyase (EC 4.2.1.59), no gene assigned. MetaNetX MNXR27672.
- 11-methyl-trans-dodec-2-enoyl-ACP + H+ + NADH -> 11-methyl-dodecanoyl-ACP + NAD+ in the cytosol. 11-methyl-trans-dodec-2-enoyl-ACPNAD+ oxidoreductase (A-specific) (EC 1.3.1.9), no gene assigned. MetaNetX MNXR27716.
- 11-methyl-dodecanoyl-ACP + H+ + Malonyl-[acyl-carrier protein] -> 13-methyl-3-oxo-tetra-decanoyl-ACP + acyl carrier protein + CO2 in the cytosol. 11-methyl-dodecanoyl-ACPmalonyl-[acyl-carrier-protein] C-acyltransferase (decarboxylating) (EC 2.3.1.41), encoded by SPAR141_RS04935 and SPAR141_RS04910. MetaNetX MNXR47565.
- 13-methyl-3-oxo-tetra-decanoyl-ACP + H+ + NADPH <-> 13-methyl-3-hydroxy-tetra-decanoyl-ACP + NADP+ in the cytosol. 13-methyl-3-oxo-tetra-decanoyl-ACPNADP+ oxidoreductase (EC 1.1.1.100), encoded by SPAR141_RS04930. MetaNetX MNXR27675.
- 13-methyl-3-hydroxy-tetra-decanoyl-ACP -> 13-methyl-trans-tetra-dec-2-enoyl-ACP + H2O in the cytosol. 13-methyl-3-hydroxy-tetra-decanoyl-ACP hydro-lyase (EC 4.2.1.59), no gene assigned. MetaNetX MNXR27676.
- 13-methyl-trans-tetra-dec-2-enoyl-ACP + H+ + NADH -> 13-methyl-tetra-decanoyl-ACP + NAD+ in the cytosol. 13-methyl-trans-tetra-dec-2-enoyl-ACPNAD+ oxidoreductase (A-specific) (EC 1.3.1.9), no gene assigned. MetaNetX MNXR27717.
- 13-methyl-tetra-decanoyl-ACP + H+ + Malonyl-[acyl-carrier protein] -> 15-methyl-3-oxo-hexa-decanoyl-ACP + acyl carrier protein + CO2 in the cytosol. 13-methyl-tetra-decanoyl-ACPmalonyl-[acyl-carrier-protein] C-acyltransferase (decarboxylating) (EC 2.3.1.41), encoded by SPAR141_RS04935 and SPAR141_RS04910. MetaNetX MNXR47566.
- 15-methyl-3-oxo-hexa-decanoyl-ACP + H+ + NADPH <-> 15-methyl-3-hydroxy-hexa-decanoyl-ACP + NADP+ in the cytosol. 15-methyl-3-oxo-hexa-decanoyl-ACPNADP+ oxidoreductase (EC 1.1.1.100), encoded by SPAR141_RS04930. MetaNetX MNXR27679.
- 15-methyl-3-hydroxy-hexa-decanoyl-ACP -> 15-methyl-trans-hexa-dec-2-enoyl-ACP + H2O in the cytosol. 15-methyl-3-hydroxy-hexa-decanoyl-ACP hydro-lyase (EC 4.2.1.59), no gene assigned. MetaNetX MNXR27680.
- 15-methyl-trans-hexa-dec-2-enoyl-ACP + H+ + NADPH -> 15-methyl-hexa-decanoyl-ACP + NADP+ in the cytosol. 15mtpalm2eACP[c][e]:nad[c]P+ oxidoreductase (A-specific) (EC 1.3.1.10), no gene assigned. MetaNetX MNXR27681.
- 2-methylbutanoyl-ACP,2-methylbutyryl-ACP + H+ + Malonyl-[acyl-carrier protein] -> 4-methyl-3-oxo-hexanoyl-ACP + acyl carrier protein + CO2 in the cytosol. 4-methyl-3-oxo-hexanoyl-ACPmalonyl-[acyl-carrier-protein] C-acyltransferase (decarboxylating) (EC 2.3.1.41), encoded by SPAR141_RS04935 and SPAR141_RS04910. MetaNetX MNXR47554.
- 4-methyl-3-oxo-hexanoyl-ACP + H+ + NADPH <-> 4-methyl-3-hydroxy-hexanoyl-ACP + NADP+ in the cytosol. 4-methyl-3-oxo-hexanoyl-ACPNADP+ oxidoreductase (EC 1.1.1.100), encoded by SPAR141_RS04930. MetaNetX MNXR27634.
- 4-methyl-3-hydroxy-hexanoyl-ACP -> 4-methyl-trans-hex-2-enoyl-ACP + H2O in the cytosol. 4-methyl-3-hydroxy-hexanoyl-ACP hydro-lyase (EC 4.2.1.59), no gene assigned. MetaNetX MNXR27635.
- 4-methyl-trans-hex-2-enoyl-ACP + H+ + NADPH -> 4-methyl-hexanoyl-ACP + NADP+ in the cytosol. 4mthex2eACP[c][e]:nad[c]P+ oxidoreductase (A-specific) (EC 1.3.1.10), no gene assigned. MetaNetX MNXR27636.
- 4-methyl-hexanoyl-ACP + H+ + Malonyl-[acyl-carrier protein] -> 6-methyl-3-oxo-octanoyl-ACP + acyl carrier protein + CO2 in the cytosol. 4-methyl-hexanoyl-ACPmalonyl-[acyl-carrier-protein] C-acyltransferase (decarboxylating) (EC 2.3.1.41), encoded by SPAR141_RS04910 and SPAR141_RS04935. MetaNetX MNXR47555.
- 6-methyl-3-oxo-octanoyl-ACP + H+ + NADPH <-> 6-methyl-3-hydroxy-octanoyl-ACP + NADP+ in the cytosol. 6-methyl-3-oxo-octanoyl-ACPNADP+ oxidoreductase (EC 1.1.1.100), encoded by SPAR141_RS04930. MetaNetX MNXR27638.
- 6-methyl-3-hydroxy-octanoyl-ACP -> 6-methyl-trans-oct-2-enoyl-ACP + H2O in the cytosol. 6-methyl-3-hydroxy-octanoyl-ACP hydro-lyase (EC 4.2.1.59), no gene assigned. MetaNetX MNXR27639.
- 6-methyl-trans-oct-2-enoyl-ACP + H+ + NADH -> 6-methyl-octanoyl-ACP + NAD+ in the cytosol. 6-methyl-trans-oct-2-enoyl-ACPNAD+ oxidoreductase (A-specific) (EC 1.3.1.9), no gene assigned. MetaNetX MNXR27708.
- 6-methyl-octanoyl-ACP + H+ + Malonyl-[acyl-carrier protein] -> 8-methyl-3-oxo-decanoyl-ACP + acyl carrier protein + CO2 in the cytosol. 6-methyl-octanoyl-ACPmalonyl-[acyl-carrier-protein] C-acyltransferase (decarboxylating) (EC 2.3.1.41), encoded by SPAR141_RS04935 and SPAR141_RS04910. MetaNetX MNXR47556.
- 8-methyl-3-oxo-decanoyl-ACP + H+ + NADPH <-> 8-methyl-3-hydroxy-decanoyl-ACP + NADP+ in the cytosol. 8-methyl-3-oxo-decanoyl-ACPNADP+ oxidoreductase (EC 1.1.1.100), encoded by SPAR141_RS04930. MetaNetX MNXR27642.
- 8-methyl-3-hydroxy-decanoyl-ACP -> 8-methyl-trans-dec-2-enoyl-ACP + H2O in the cytosol. 8-methyl-3-hydroxy-decanoyl-ACP hydro-lyase (EC 4.2.1.59), no gene assigned. MetaNetX MNXR27643.
- 8-methyl-trans-dec-2-enoyl-ACP + H+ + NADH -> 8-methyl-decanoyl-ACP + NAD+ in the cytosol. 8-methyl-trans-dec-2-enoyl-ACPNAD+ oxidoreductase (A-specific) (EC 1.3.1.9), no gene assigned. MetaNetX MNXR27709.
- 8-methyl-decanoyl-ACP + H+ + Malonyl-[acyl-carrier protein] -> 10-methyl-3-oxo-dodecanoyl-ACP + acyl carrier protein + CO2 in the cytosol. 8-methyl-decanoyl-ACPmalonyl-[acyl-carrier-protein] C-acyltransferase (decarboxylating) (EC 2.3.1.41), encoded by SPAR141_RS04910 and SPAR141_RS04935. MetaNetX MNXR47557.
- 10-methyl-3-oxo-dodecanoyl-ACP + H+ + NADPH <-> 10-methyl-3-hydroxy-dodecanoyl-ACP + NADP+ in the cytosol. 10-methyl-3-oxo-dodecanoyl-ACPNADP+ oxidoreductase (EC 1.1.1.100), encoded by SPAR141_RS04930. MetaNetX MNXR27646.
- 10-methyl-3-hydroxy-dodecanoyl-ACP -> 10-methyl-trans-dodec-2-enoyl-ACP + H2O in the cytosol. 10-methyl-3-hydroxy-dodecanoyl-ACP hydro-lyase (EC 4.2.1.59), no gene assigned. MetaNetX MNXR27647.
- 10-methyl-trans-dodec-2-enoyl-ACP + H+ + NADPH -> 10-methyl-dodecanoyl-ACP + NADP+ in the cytosol. 10mtddec2eACP[c][e]:nad[c]P+ oxidoreductase (A-specific) (EC 1.3.1.10), no gene assigned. MetaNetX MNXR27648.
- 10-methyl-dodecanoyl-ACP + H+ + Malonyl-[acyl-carrier protein] -> 12-methyl-3-oxo-tetra-decanoyl-ACP + acyl carrier protein + CO2 in the cytosol. 10-methyl-dodecanoyl-ACPmalonyl-[acyl-carrier-protein] C-acyltransferase (decarboxylating) (EC 2.3.1.41), encoded by SPAR141_RS04935 and SPAR141_RS04910. MetaNetX MNXR47558.
- 12-methyl-3-oxo-tetra-decanoyl-ACP + H+ + NADPH <-> 12-methyl-3-hydroxy-tetra-decanoyl-ACP + NADP+ in the cytosol. 12-methyl-3-oxo-tetra-decanoyl-ACPNADP+ oxidoreductase (EC 1.1.1.100), encoded by SPAR141_RS04930. MetaNetX MNXR27650.
- 12-methyl-3-hydroxy-tetra-decanoyl-ACP -> 12-methyl-trans-tetra-dec-2-enoyl-ACP + H2O in the cytosol. 12-methyl-3-hydroxy-tetra-decanoyl-ACP hydro-lyase (EC 4.2.1.59), no gene assigned. MetaNetX MNXR27651.
- 12-methyl-trans-tetra-dec-2-enoyl-ACP + H+ + NADH -> 12-methyl-tetra-decanoyl-ACP + NAD+ in the cytosol. 12-methyl-trans-tetra-dec-2-enoyl-ACPNAD+ oxidoreductase (A-specific) (EC 1.3.1.9), no gene assigned. MetaNetX MNXR27711.
- 12-methyl-tetra-decanoyl-ACP + H+ + Malonyl-[acyl-carrier protein] -> 14-methyl-3-oxo-hexa-decanoyl-ACP + acyl carrier protein + CO2 in the cytosol. 12-methyl-tetra-decanoyl-ACPmalonyl-[acyl-carrier-protein] C-acyltransferase (decarboxylating) (EC 2.3.1.41), encoded by SPAR141_RS04910 and SPAR141_RS04935. MetaNetX MNXR47559.
- 14-methyl-3-oxo-hexa-decanoyl-ACP + H+ + NADPH <-> 14-methyl-3-hydroxy-hexa-decanoyl-ACP + NADP+ in the cytosol. 14-methyl-3-oxo-hexa-decanoyl-ACPNADP+ oxidoreductase (EC 1.1.1.100), encoded by SPAR141_RS04930. MetaNetX MNXR27654.
- 14-methyl-3-hydroxy-hexa-decanoyl-ACP -> 14-methyl-trans-hexa-dec-2-enoyl-ACP + H2O in the cytosol. 14-methyl-3-hydroxy-hexa-decanoyl-ACP hydro-lyase (EC 4.2.1.59), no gene assigned. MetaNetX MNXR27655.
- 14-methyl-trans-hexa-dec-2-enoyl-ACP + H+ + NADPH -> 14-methyl-hexa-decanoyl-ACP + NADP+ in the cytosol. 14mtpalm2eACP[c][e]:nad[c]P+ oxidoreductase (A-specific) (EC 1.3.1.10), no gene assigned. MetaNetX MNXR27656.
- 4-methyl-pentanoyl-ACP + H+ + Malonyl-[acyl-carrier protein] -> 6-methyl-3-oxo-heptanoyl-ACP + acyl carrier protein + CO2 in the cytosol. 4-methyl-pentanoyl-ACPmalonyl-[acyl-carrier-protein] C-acyltransferase (decarboxylating) (EC 2.3.1.41), encoded by SPAR141_RS04910 and SPAR141_RS04935. MetaNetX MNXR47569.
- 6-methyl-3-oxo-heptanoyl-ACP + H+ + NADPH <-> 6-methyl-3-hydroxy-heptanoyl-ACP + NADP+ in the cytosol. 6-methyl-3-oxo-heptanoyl-ACPNADP+ oxidoreductase (EC 1.1.1.100), encoded by SPAR141_RS04930. MetaNetX MNXR27688.
- 6-methyl-heptanoyl-ACP + H+ + Malonyl-[acyl-carrier protein] -> 8-methyl-3-oxo-nonanoyl-ACP + acyl carrier protein + CO2 in the cytosol. 6-methyl-heptanoyl-ACPmalonyl-[acyl-carrier-protein] C-acyltransferase (decarboxylating) (EC 2.3.1.41), encoded by SPAR141_RS04910 and SPAR141_RS04935. MetaNetX MNXR47570.
- 8-methyl-3-oxo-nonanoyl-ACP + H+ + NADPH <-> 8-methyl-3-hydroxy-nonanoyl-ACP + NADP+ in the cytosol. 8-methyl-3-oxo-nonanoyl-ACPNADP+ oxidoreductase (EC 1.1.1.100), encoded by SPAR141_RS04930. MetaNetX MNXR27692.
- 8-methyl-nonanoyl-ACP + H+ + Malonyl-[acyl-carrier protein] -> 10-methyl-3-oxo-undecanoyl-ACP + acyl carrier protein + CO2 in the cytosol. 8-methyl-nonanoyl-ACPmalonyl-[acyl-carrier-protein] C-acyltransferase (decarboxylating) (EC 2.3.1.41), encoded by SPAR141_RS04910 and SPAR141_RS04935. MetaNetX MNXR47571.
- 10-methyl-3-oxo-undecanoyl-ACP + H+ + NADPH <-> 10-methyl-3-hydroxy-undecanoyl-ACP + NADP+ in the cytosol. 10-methyl-3-oxo-undecanoyl-ACPNADP+ oxidoreductase (EC 1.1.1.100), encoded by SPAR141_RS04930. MetaNetX MNXR27696.
- Acetyl-ACP + H+ + Malonyl-[acyl-carrier protein] -> acyl carrier protein + Acetoacetyl-ACP + CO2 in the cytosol. beta-ketoacyl-ACP synthase (EC 2.3.1.41), encoded by SPAR141_RS04910 and SPAR141_RS04935. MetaNetX MNXR83172.
- Acetoacetyl-ACP + H+ + NADPH <-> (3R)-3-Hydroxyacyl-[acyl-carrier protein] + NADP+ in the cytosol. 3-oxoacyl-[acyl-carrier-protein] reductase (n-C4:0) (EC 1.1.1.100), encoded by SPAR141_RS04930. MetaNetX MNXR74285.
- (3R)-3-Hydroxyacyl-[acyl-carrier protein] -> But-2-enoyl-[acyl-carrier protein] + H2O in the cytosol. 3-hydroxyacyl-[acyl-carrier-protein] dehydratase (n-C4:0) (EC 4.2.1.59), no gene assigned. MetaNetX MNXR71008.
- But-2-enoyl-[acyl-carrier protein] + H+ + NADH -> Butyryl-ACP (n-C4:0ACP) + NAD+ in the cytosol. enoyl-[acyl-carrier-protein] reductase (NADH) (n-C4:0) (EC 1.3.1.9), no gene assigned.
- Butyryl-ACP (n-C4:0ACP) + H+ + Malonyl-[acyl-carrier protein] -> 3-Oxohexanoyl-[acyl-carrier protein] + acyl carrier protein + CO2 in the cytosol. 3-oxoacyl-[acyl-carrier-protein] synthase (n-C6:0) (EC 2.3.1.41), encoded by SPAR141_RS04910 and SPAR141_RS04935. MetaNetX MNXR81385.
- 3-Oxohexanoyl-[acyl-carrier protein] + H+ + NADPH <-> (R)-3-Hydroxyhexanoyl-[acyl-carrier protein] + NADP+ in the cytosol. 3-oxoacyl-[acyl-carrier-protein] reductase (n-C6:0) (EC 1.1.1.100), encoded by SPAR141_RS04930. MetaNetX MNXR68190.
- (R)-3-Hydroxyhexanoyl-[acyl-carrier protein] -> H2O + trans-Hex-2-enoyl-[acyl-carrier protein] in the cytosol. 3-hydroxyacyl-[acyl-carrier-protein] dehydratase (n-C6:0) (EC 4.2.1.59), no gene assigned. MetaNetX MNXR68177.
- H+ + NADH + trans-Hex-2-enoyl-[acyl-carrier protein] -> Hexanoyl-ACP (n-C6:0ACP) + NAD+ in the cytosol. enoyl-[acyl-carrier-protein] reductase (NADH) (n-C6:0) (EC 1.3.1.9), no gene assigned. MetaNetX MNXR68780.
- H+ + Hexanoyl-ACP (n-C6:0ACP) + Malonyl-[acyl-carrier protein] -> 3-Oxooctanoyl-[acyl-carrier protein] + acyl carrier protein + CO2 in the cytosol. 3-oxoacyl-[acyl-carrier-protein] synthase (n-C8:0) (EC 2.3.1.41), encoded by SPAR141_RS04910 and SPAR141_RS04935. MetaNetX MNXR81386.
- 3-Oxooctanoyl-[acyl-carrier protein] + H+ + NADPH <-> (R)-3-Hydroxyoctanoyl-[acyl-carrier protein] + NADP+ in the cytosol. 3-oxoacyl-[acyl-carrier-protein] reductase (n-C8:0) (EC 1.1.1.100), encoded by SPAR141_RS04930. MetaNetX MNXR68191.
- (R)-3-Hydroxyoctanoyl-[acyl-carrier protein] -> H2O + trans-Oct-2-enoyl-[acyl-carrier protein] in the cytosol. 3-hydroxyacyl-[acyl-carrier-protein] dehydratase (n-C8:0) (EC 4.2.1.59), no gene assigned. MetaNetX MNXR68178.
- H+ + NADH + trans-Oct-2-enoyl-[acyl-carrier protein] -> NAD+ + Octanoyl-ACP (n-C8:0ACP) in the cytosol. enoyl-[acyl-carrier-protein] reductase (NADH) (n-C8:0) (EC 1.3.1.9), no gene assigned. MetaNetX MNXR68782.
- H+ + Malonyl-[acyl-carrier protein] + Octanoyl-ACP (n-C8:0ACP) -> 3-Oxodecanoyl-[acyl-carrier protein] + acyl carrier protein + CO2 in the cytosol. 3-oxoacyl-[acyl-carrier-protein] synthase (n-C10:0) (EC 2.3.1.41), encoded by SPAR141_RS04910 and SPAR141_RS04935. MetaNetX MNXR81380.
- 3-Oxodecanoyl-[acyl-carrier protein] + H+ + NADPH <-> (R)-3-Hydroxydecanoyl-[acyl-carrier protein] + NADP+ in the cytosol. 3-oxoacyl-[acyl-carrier-protein] reductase (n-C10:0) (EC 1.1.1.100), encoded by SPAR141_RS04930. MetaNetX MNXR68183.
- (R)-3-Hydroxydecanoyl-[acyl-carrier protein] -> H2O + trans-Dec-2-enoyl-[acyl-carrier protein] in the cytosol. 3-hydroxyacyl-[acyl-carrier-protein] dehydratase (n-C10:0) (EC 4.2.1.59), no gene assigned. MetaNetX MNXR68167.
- H+ + NADH + trans-Dec-2-enoyl-[acyl-carrier protein] -> Decanoyl-ACP (n-C10:0ACP) + NAD+ in the cytosol. enoyl-[acyl-carrier-protein] reductase (NADH) (n-C10:0) (EC 1.3.1.9), no gene assigned. MetaNetX MNXR68768.
- Decanoyl-ACP (n-C10:0ACP) + H+ + Malonyl-[acyl-carrier protein] -> 3-Oxododecanoyl-[acyl-carrier protein] + acyl carrier protein + CO2 in the cytosol. 3-oxoacyl-[acyl-carrier-protein] synthase (n-C12:0) (EC 2.3.1.41), encoded by SPAR141_RS04910 and SPAR141_RS04935. MetaNetX MNXR81381.
- 3-Oxododecanoyl-[acyl-carrier protein] + H+ + NADPH <-> (R)-3-Hydroxydodecanoyl-[acyl-carrier protein] + NADP+ in the cytosol. 3-oxoacyl-[acyl-carrier-protein] reductase (n-C12:0) (EC 1.1.1.100), encoded by SPAR141_RS04930. MetaNetX MNXR68184.
- (R)-3-Hydroxydodecanoyl-[acyl-carrier protein] -> H2O + trans-Dodec-2-enoyl-[acyl-carrier protein] in the cytosol. 3-hydroxyacyl-[acyl-carrier-protein] dehydratase (n-C12:0) (EC 4.2.1.59), no gene assigned. MetaNetX MNXR68168.
- H+ + NADH + trans-Dodec-2-enoyl-[acyl-carrier protein] -> Dodecanoyl-ACP (n-C12:0ACP) + NAD+ in the cytosol. enoyl-[acyl-carrier-protein] reductase (NADH) (n-C12:0) (EC 1.3.1.9), no gene assigned. MetaNetX MNXR68770.
- Dodecanoyl-ACP (n-C12:0ACP) + H+ + Malonyl-[acyl-carrier protein] -> 3-Oxotetradecanoyl-[acyl-carrier protein] + acyl carrier protein + CO2 in the cytosol. 3-oxoacyl-[acyl-carrier-protein] synthase (n-C14:0) (EC 2.3.1.41), encoded by SPAR141_RS04935 and SPAR141_RS04910. MetaNetX MNXR81382.
- 3-Oxotetradecanoyl-[acyl-carrier protein] + H+ + NADPH <-> (R)-3-Hydroxytetradecanoyl-[acyl-carrier protein] + NADP+ in the cytosol. 3-oxoacyl-[acyl-carrier-protein] reductase (n-C14:0) (EC 1.1.1.100), encoded by SPAR141_RS04930. MetaNetX MNXR68185.
- (R)-3-Hydroxytetradecanoyl-[acyl-carrier protein] -> H2O + trans-Tetradec-2-enoyl-[acyl-carrier protein] in the cytosol. 3-hydroxyacyl-[acyl-carrier-protein] dehydratase (n-C14:0) (EC 4.2.1.59), no gene assigned. MetaNetX MNXR68170.
- H+ + NADH + trans-Tetradec-2-enoyl-[acyl-carrier protein] -> Myristoyl-ACP (n-C14:0ACP) + NAD+ in the cytosol. enoyl-[acyl-carrier-protein] reductase (NADH) (n-C14:0) (EC 1.3.1.9), no gene assigned. MetaNetX MNXR68773.
- H+ + Malonyl-[acyl-carrier protein] + Myristoyl-ACP (n-C14:0ACP) -> 3-Oxohexadecanoyl-[acyl-carrier protein] + acyl carrier protein + CO2 in the cytosol. 3-oxoacyl-[acyl-carrier-protein] synthase (n-C16:0) (EC 2.3.1.41), encoded by SPAR141_RS04910 and SPAR141_RS04935. MetaNetX MNXR81383.
- 3-Oxohexadecanoyl-[acyl-carrier protein] + H+ + NADPH <-> R-3-hydroxypalmitoyl-[acyl-carrier protein] + NADP+ in the cytosol. 3-oxoacyl-[acyl-carrier-protein] reductase (n-C16:0) (EC 1.1.1.100), encoded by SPAR141_RS04930. MetaNetX MNXR68186.
- R-3-hydroxypalmitoyl-[acyl-carrier protein] -> H2O + trans-Hexadec-2-enoyl-[acyl-carrier protein] in the cytosol. 3-hydroxyacyl-[acyl-carrier-protein] dehydratase (n-C16:0) (EC 4.2.1.59), no gene assigned. MetaNetX MNXR68172.
- H+ + NADH + trans-Hexadec-2-enoyl-[acyl-carrier protein] -> NAD+ + Palmitoyl-ACP (n-C16:0ACP) in the cytosol. enoyl-[acyl-carrier-protein] reductase (NADH) (n-C16:0) (EC 1.3.1.9), no gene assigned. MetaNetX MNXR74372.
- H+ + Malonyl-[acyl-carrier protein] + Palmitoyl-ACP (n-C16:0ACP) -> 3-Oxooctadecanoyl-[acyl-carrier protein] + acyl carrier protein + CO2 in the cytosol. 3-oxoacyl-[acyl-carrier-protein] synthase (n-C18:0) (EC 2.3.1.41), encoded by SPAR141_RS04935 and SPAR141_RS04910. MetaNetX MNXR79893.
- 3-Oxooctadecanoyl-[acyl-carrier protein] + H+ + NADPH <-> (R)-3-Hydroxyoctadecanoyl-[acyl-carrier protein] + NADP+ in the cytosol. 3-oxoacyl-[acyl-carrier-protein] reductase (n-C18:0) (EC 1.1.1.100), encoded by SPAR141_RS04930. MetaNetX MNXR27735.
- (R)-3-Hydroxyoctadecanoyl-[acyl-carrier protein] -> H2O + trans-octadec-2-enoyl-[acyl-carrier protein] in the cytosol. 3-hydroxyacyl-[acyl-carrier-protein] dehydratase (n-C18:0) (EC 4.2.1.59), no gene assigned. MetaNetX MNXR27736.
- H+ + NADH + trans-octadec-2-enoyl-[acyl-carrier protein] -> NAD+ + Octadecanoyl-ACP (n-C18:0ACP) in the cytosol. enoyl-[acyl-carrier-protein] reductase (NADH) (n-C18:0) (EC 1.3.1.9), no gene assigned. MetaNetX MNXR27738.

Genes: SPAR141_RS04930, SPAR141_RS04910, SPAR141_RS04935

Subsystem: Fatty acid synthesis